SRR9274819.asm1 (Gibbons-Lab/2021_microbiome_course_data): Polyprenyl Metabolism
Organism: an organism or community that the file does not name
8 reactions and 3 genes.
The model file names no subsystems; reactions are grouped by the subsystem or pathway that their identifiers have in BiGG, VMH, KEGG or MetaCyc, so a group may be only a fragment of its pathway.

reaction | equation | compartment | EC | gene rule | PMID
HMEDS | 2-C-methyl-D-erythritol 2,4-cyclodiphosphate + 2 Reduced ferredoxin => 2 Oxidized ferredoxin + H2O + Hmbpp c | cytosol | - | k141_35_128 | -
HMEDR | 2 H+ + Hmbpp c + NADH => H2O + Isopentenyl diphosphate + NAD+ | cytosol | - | k141_6_141 | -
DCPDPS | Farnesyl diphosphate + 7 Isopentenyl diphosphate => (E,E,E,E,E,E,E,Z,Z) Decaprenyl diphosphate + 7 Diphosphate | cytosol | - | - | -
UDPDPS2 | (E,E,E,E,E,E,E,Z,Z) Decaprenyl diphosphate + Isopentenyl diphosphate + H+ => Diphosphate + Undecaprenyl diphosphate | cytosol | - | k141_35_131 | -
Decaprenyl synthase | Farnesyl diphosphate + 7 Isopentenyl diphosphate => All trans Decaprenyl diphosphate + 7 Diphosphate | cytosol | 2.5.1.91 | k141_35_131 | -
Undecaprenyl-diphosphate synthase | All trans Decaprenyl diphosphate + Isopentenyl diphosphate + H+ => Diphosphate + Undecaprenyl diphosphate | cytosol | - | k141_35_131 | -
IPDPUDCT | Geranylgeranyl diphosphate + 7 Isopentenyl diphosphate + H+ => 7 Diphosphate + Undecaprenyl diphosphate | cytosol | - | k141_35_131 | -
2C-methyl-D-erythritol 2,4 cyclodiphosphate dehydratase | 2-C-methyl-D-erythritol 2,4-cyclodiphosphate + H+ => 1-hydroxy-2-methyl-2-(E)-butenyl 4-diphosphate + H2O | cytosol | - | k141_35_128 | -

Genes: k141_35_131, k141_6_141, k141_35_128